SRR9205638.asm1 (Gibbons-Lab/2021_microbiome_course_data): Nucleotide Metabolism
Organism: an organism or community that the file does not name
46 reactions and 18 genes.
The model file names no subsystems; reactions are grouped by the subsystem or pathway that their identifiers have in BiGG, VMH, KEGG or MetaCyc, so a group may be only a fragment of its pathway.

reaction | equation | compartment | EC | gene rule | PMID
ADK2: Adenylate kinase (Inorganic triphosphate) | AMP + Inorganic triphosphate <-> ADP + Diphosphate | cytosol | 2.7.4.3 | k141_61_206 | -
ADK2_1: Adenylate kinase (Inorganic triphosphate) | AMP + Inorganic triphosphate <-> ADP + Diphosphate | cytosol | - | k141_61_206 | -
AIRC4: NCAIR synthetase and NCAIR mutase | 5-amino-1-(5-phospho-D-ribosyl)imidazole + ATP + Bicarbonate -> 5-amino-1-(5-phospho-D-ribosyl)imidazole-4-carboxylate + ADP + H+ + Phosphate | cytosol | - | k141_22_13 and k141_22_14 | -
ASPCT_2: Aspartate carbamoyltransferase | L-Aspartate + Carbamoyl phosphate -> N-Carbamoyl-L-aspartate + H+ + Phosphate | cytosol | - | k141_2_3 | -
CDDTPP: DTTP cytidine 5'-phosphotransferase | Cytidine + DTTP <-> CMP + DTDP + H+ | cytosol | - | k141_30_32 | -
CMPDAi: CMP deaminase | CMP + H2O + H+ -> Ammonium + UMP | cytosol | 3.5.4.12 | k141_17_27 | -
CTPS1: CTP synthase  NH3 | ATP + Ammonium + UTP -> ADP + CTP + 2 H+ + Phosphate | cytosol | 6.3.4.2 | k141_20_67 | -
CYTDK1_1: Cytidine kinase (ATP) | ATP + Cytidine -> ADP + CMP + H+ | cytosol | - | k141_30_32 | -
CYTDK2_1: Cytidine kinase (GTP) | Cytidine + GTP -> CMP + GDP + H+ | cytosol | - | k141_30_32 | -
CYTK11_1: Cytidylate kinase (dCMP,dGTP) | Cytidine + DGTP <-> CMP + DGDP + H+ | cytosol | - | k141_30_32 | -
DACTPP: DATP cytidine 5'-phosphotransferase | Cytidine + DATP -> CMP + DADP + H+ | cytosol | - | k141_30_32 | -
DADNK_1: Deoxyadenosine kinase | ATP + Deoxyadenosine -> ADP + DAMP + H+ | cytosol | - | k141_20_38 | -
DAUPP: DATP uridine 5'-phosphotransferase | DATP + Uridine -> DADP + UMP + H+ | cytosol | - | k141_30_32 | -
DCPP: DCTP cytidine 5'-phosphotransferase | Cytidine + DCTP -> CMP + DCDP + H+ | cytosol | - | k141_30_32 | -
DGNSK_1: ATP deoxyguanosine 5'-phosphotransferase | ATP + Deoxyguanosine -> ADP + DGMP + H+ | cytosol | - | k141_20_38 | -
DGUPP: DGTP uridine 5'-phosphotransferase | DGTP + Uridine -> DGDP + UMP + H+ | cytosol | - | k141_30_32 | -
DHORD6: Dihydoorotic acid dehydrogenase NAD | (S)-Dihydroorotate + Nicotinamide adenine dinucleotide -> H+ + Nicotinamide adenine dinucleotide - reduced + Orotate | cytosol | - | k141_2_150 or (k141_2_8 and k141_2_9) | -
DTUPP: DTTP uridine 5'-phosphotransferase | DTTP + Uridine -> DTDP + UMP + H+ | cytosol | - | k141_30_32 | -
DUCYTP: DUTP cytidine 5'-phosphotransferase | Cytidine + DUTP -> CMP + DUDP + H+ | cytosol | - | k141_30_32 | -
DUUPP: DUTP uridine 5'-phosphotransferase | DUTP + Uridine -> DUDP + UMP + H+ | cytosol | - | k141_30_32 | -
GLUTRS_3: Glutamyl-tRNA synthetase | ATP + L-Glutamate + TRNA (Glu) -> AMP + L-Glutamyl-tRNA(Glu) + Diphosphate | cytosol | - | k141_15_4 | -
MCSNAH: 5-Methylcytosine aminohydrolase | 5-Methylcytosine + H2O + H+ -> Ammonium + Thymine | cytosol | 3.5.4.1 | k141_40_35 | -
NTPP10_1: Nucleoside triphosphate pyrophosphorylase (ditp) | DITP(4-) + H2O -> DIMP C10H12N4O7P + Diphosphate + H+ | cytosol | - | k141_19_102 | -
NTPP11_1: Nucleoside triphosphate pyrophosphorylase (xtp) | H2O + XTP -> Diphosphate + Xanthosine 5'-phosphate + H+ | cytosol | - | k141_19_102 | -
NTPP1_1: Nucleoside triphosphate pyrophosphorylase (dgtp) | DGTP + H2O -> DGMP + Diphosphate + H+ | cytosol | - | k141_19_102 | -
NTPP2_1: Nucleoside triphosphate pyrophosphorylase (gtp) | GTP + H2O -> GMP + Diphosphate + H+ | cytosol | - | k141_19_102 | -
NTPP8_1: Nucleoside triphosphate pyrophosphorylase (utp) | H2O + UTP -> Diphosphate + UMP + H+ | cytosol | - | k141_19_102 | -
NTPP9_1: Nucleoside triphosphate pyrophosphorylase (itp) | H2O + ITP -> IMP + Diphosphate + H+ | cytosol | - | k141_19_102 | -
PUNP1_1: Purine-nucleoside phosphorylase (Adenosine) | Adenosine + Phosphate <-> Adenine + Alpha-D-Ribose 1-phosphate | cytosol | - | k141_53_23 | -
PUNP2_1: Purine-nucleoside phosphorylase (Deoxyadenosine) | Deoxyadenosine + Phosphate <-> 2-Deoxy-D-ribose 1-phosphate + Adenine | cytosol | - | k141_53_23 | -
DURIPP_1: Deoxyuridine phosphorylase | Deoxyuridine + Phosphate <-> 2-Deoxy-D-ribose 1-phosphate + Uracil | cytosol | - | k141_53_23 | -
PUNP4_1: Purine-nucleoside phosphorylase (Deoxyguanosine) | Deoxyguanosine + Phosphate <-> 2-Deoxy-D-ribose 1-phosphate + Guanine | cytosol | - | k141_53_23 | -
PUNP6_1: Purine-nucleoside phosphorylase (Deoxyinosine) | Deoxyinosine + Phosphate <-> 2-Deoxy-D-ribose 1-phosphate + Hypoxanthine | cytosol | - | k141_53_23 | -
PUNP5_1: Purine-nucleoside phosphorylase (Inosine) | Inosine + Phosphate <-> Hypoxanthine + Alpha-D-Ribose 1-phosphate | cytosol | - | k141_53_23 | -
PUNP7_1: Purine-nucleoside phosphorylase (Xanthosine) | Phosphate + Xanthosine <-> Alpha-D-Ribose 1-phosphate + Xanthine | cytosol | - | k141_53_23 | -
PUNP3_1: Purine-nucleoside phosphorylase (Guanosine) | Guanosine + Phosphate -> Guanine + Alpha-D-Ribose 1-phosphate | cytosol | - | k141_53_23 | -
TMDK1_1: Thymidine kinase (ATP:thymidine) | ATP + Thymidine -> ADP + DTMP + H+ | cytosol | - | k141_34_98 | -
UCPP: UTP cytidine 5'-phosphotransferase | Cytidine + UTP -> CMP + UDP + H+ | cytosol | - | k141_30_32 | -
UDCTPP: DCTP uridine 5'-phosphotransferase | DCTP + Uridine -> DCDP + UMP + H+ | cytosol | - | k141_30_32 | -
UDUPP: UTP uridine 5'-phosphotransferase | Uridine + UTP -> UDP + UMP + H+ | cytosol | - | k141_30_32 | -
URIK1_1: Uridine kinase (ATP:Uridine) | ATP + Uridine -> ADP + UMP + H+ | cytosol | - | k141_30_32 | -
URIK2_1: Uridine kinase (GTP:Uridine) | GTP + Uridine -> GDP + UMP + H+ | cytosol | - | k141_30_32 | -
URIK3_1: Uridine kinase (ITP:Uridine) | ITP + Uridine -> IDP + UMP + H+ | cytosol | - | k141_30_32 | -
UUPP: ITP cytidine 5'-phosphotransferase | Cytidine + ITP -> CMP + IDP + H+ | cytosol | - | k141_34_43 | -
DURIK1_1: Deoxyuridine kinase (ATP:Deoxyuridine) | ATP + Deoxyuridine -> ADP + DUMP + H+ | cytosol | - | k141_34_98 | -
NTD1_1: 5'-nucleotidase (dUMP) | DUMP + H2O -> Deoxyuridine + Phosphate | cytosol | - | k141_34_98 or k141_61_199 | -

Genes: k141_61_206, k141_22_13, k141_22_14, k141_2_3, k141_30_32, k141_17_27, k141_20_67, k141_20_38, k141_2_150, k141_2_8, k141_2_9, k141_34_98, k141_53_23, k141_15_4, k141_40_35, k141_61_199, k141_19_102, k141_34_43